Model Exported from COBRA Toolbox (emilpaulitz/PCM): Riboflavin metabolism
Organism: an organism or community that the file does not name
12 reactions and 6 genes.

reaction | equation | compartment | EC | gene rule | PMID
GTP 7,8-8,9-dihydrolase (diphosphate-forming) | 4 H2O, water + Guanosine triphosphate ⇌ 2 Orthophosphate + Formate + H+, proton + 2,5-Diamino-6-(5-phospho-D-ribosylamino)pyrimidin-4(3H)-one | chloroplast | 3.5.4.25 | ATAre_2_5G62360 | -
5-amino-6-(5-phospho-D-ribitylamino)uracil phosphohydrolase | H2O, water + 5-Amino-6-(5'-phospho-D-ribitylamino)uracil ⇌ Orthophosphate + 2 H+, proton + 5-Amino-6-(1-D-ribitylamino)uracil | chloroplast | 3.1.3.104 | ATAre_2_4G18800 | -
D-ribulose 5-phosphate formate-lyase (L-3,4-dihydroxybutan-2-one 4-phosphate-forming) | H+, proton + Ribulose 5-phosphate → Formate + L-3,4-Dihydroxybutan-2-one 4-phosphate | chloroplast | 4.1.99.12 | ATAre_2_2G22110 or ATAre_2_5G62360 | -
lumazine synthase; 2.5.1.78 | 5-Amino-6-(1-D-ribitylamino)uracil + L-3,4-Dihydroxybutan-2-one 4-phosphate ⇌ 2 H2O, water + Orthophosphate + 2 H+, proton + 6,7-Dimethyl-8-(D-ribityl)lumazine | chloroplast | 2.5.1.78 | - | -
diaminohydroxyphosphoribosylaminopyrimidine deaminase; 3.5.4.26 | H2O, water + H+, proton + 2,5-Diamino-6-(5-phospho-D-ribosylamino)pyrimidin-4(3H)-one → Ammonia + 5-Amino-6-(5'-phosphoribosylamino)uracil | chloroplast | 3.5.4.26 | ATAre_2_4G27980 | -
aminodioxyphosphoribosylaminopyrimidine reductase; 1.1.1.193 | NADPH + H+, proton + 5-Amino-6-(5'-phosphoribosylamino)uracil → NADP+ + 5-Amino-6-(5'-phospho-D-ribitylamino)uracil | chloroplast | 1.1.1.193 | ATAre_2_4G27980 | -
FAD nucleotidohydrolase; 3.6.1.18 | H2O, water + FAD; Flavin adenine dinucleotide → Adenosine 5-monophosphate + 2 H+, proton + FMN; Riboflavin-5-phosphate | chloroplast | 3.6.1.18 | ATAre_2_2G40880 | -
FAD synthase; 2.7.7.2 | Adenosine 5-triphosphate + H+, proton + FMN; Riboflavin-5-phosphate → Diphosphate, Pyrophosphate + FAD; Flavin adenine dinucleotide | chloroplast | 2.7.7.2 | - | -
FADH2:NADP+ oxidoreductase | NADPH + H+, proton + FAD; Flavin adenine dinucleotide ⇌ NADP+ + FADH2 | chloroplast | 1.5.1.30, 1.5.1.45 | - | -
riboflavin kinase; 2.7.1.26 | Adenosine 5-triphosphate + H+, proton + Riboflavin → Adenosine 5-diphosphate + FMN; Riboflavin-5-phosphate | chloroplast | 2.7.1.26 | - | -
riboflavin synthase; 2.5.1.9 | 2 6,7-Dimethyl-8-(D-ribityl)lumazine → 5-Amino-6-(1-D-ribitylamino)uracil + Riboflavin | chloroplast | 2.5.1.9 | ATAre_2_2G20520 | -
riboflavin transporter | Riboflavin [chloroplast] → Riboflavin [cytosol] | several | - | - | -